# Citrate cycle (TCA cycle) - Acidovorax sp. DW039
KEGG pathway aciq00020
Organism: Acidovorax sp. DW039 (Prokaryotes > Bacteria > Betaproteobacteria > Acidovorax)
Genes are placed on KEGG's reference pathway by orthology. The organism may not use every step.
Class: Metabolism > Carbohydrate metabolism

Citrate cycle (TCA cycle, Krebs cycle) (module M00009, complete in this genome):
1. Acetyl-CoA + Oxaloacetate <=> Citrate. Citrate + CoA <=> Acetyl-CoA + H2O + Oxaloacetate (R00351, EC 2.3.3.1, 2.3.3.5). Catalysed by citrate synthase: ACDW_18650, ACDW_41300; 2-methylcitrate synthase: prpC (ACDW_03540).
2. Citrate <=> Isocitrate. Citrate <=> cis-Aconitate + H2O (R01325, EC 4.2.1.3). Catalysed by aconitate hydratase 2 / 2-methylisocitrate dehydratase: acnB (ACDW_18750); aconitate hydratase A / 2-methylisocitrate dehydratase: ACDW_16250. Then: Isocitrate <=> cis-Aconitate + H2O (R01900, EC 4.2.1.3). Catalysed by aconitate hydratase 2 / 2-methylisocitrate dehydratase: acnB; aconitate hydratase A / 2-methylisocitrate dehydratase: ACDW_16250. Alternatively: Citrate <=> Isocitrate (R01324, EC 4.2.1.3). Catalysed by aconitate hydratase 2 / 2-methylisocitrate dehydratase: acnB; aconitate hydratase A / 2-methylisocitrate dehydratase: ACDW_16250.
3. Isocitrate => 2-Oxoglutarate. Isocitrate + NADP+ <=> Oxalosuccinate + NADPH + H+ (R01899, EC 1.1.1.42). Catalysed by isocitrate dehydrogenase: ACDW_02380, icd (ACDW_22250). Then: Oxalosuccinate <=> 2-Oxoglutarate + CO2 (R00268, EC 1.1.1.42). Catalysed by isocitrate dehydrogenase: ACDW_02380, icd. Alternatively: Isocitrate + NADP+ <=> 2-Oxoglutarate + CO2 + NADPH + H+ (R00267, EC 1.1.1.42). Catalysed by isocitrate dehydrogenase: ACDW_02380, icd.
4. 2-Oxoglutarate + Enzyme N6-(lipoyl)lysine => [Dihydrolipoyllysine-residue succinyltransferase] S-succinyldihydrolipoyllysine. 2-Oxoglutarate + Thiamin diphosphate <=> 3-Carboxy-1-hydroxypropyl-ThPP + CO2 (R00621, EC 1.2.4.2). Catalysed by 2-oxoglutarate dehydrogenase E1 component: ACDW_21150. Then: 3-Carboxy-1-hydroxypropyl-ThPP + Enzyme N6-(lipoyl)lysine <=> [Dihydrolipoyllysine-residue succinyltransferase] S-succinyldihydrolipoyllysine + Thiamin diphosphate (R03316, EC 1.2.4.2). Catalysed by 2-oxoglutarate dehydrogenase E1 component: ACDW_21150. Alternatively: 2-Oxoglutarate + Enzyme N6-(lipoyl)lysine <=> [Dihydrolipoyllysine-residue succinyltransferase] S-succinyldihydrolipoyllysine + CO2 (R01700, EC 1.2.4.2). Catalysed by 2-oxoglutarate dehydrogenase E1 component: ACDW_21150.
5. [Dihydrolipoyllysine-residue succinyltransferase] S-succinyldihydrolipoyllysine <=> Succinyl-CoA + Enzyme N6-(dihydrolipoyl)lysine. Succinyl-CoA + Enzyme N6-(dihydrolipoyl)lysine <=> CoA + [Dihydrolipoyllysine-residue succinyltransferase] S-succinyldihydrolipoyllysine (R02570, EC 2.3.1.61). Catalysed by 2-oxoglutarate dehydrogenase E2 component (dihydrolipoamide succinyltransferase): odhB (ACDW_21160).
6. Enzyme N6-(dihydrolipoyl)lysine <=> Enzyme N6-(lipoyl)lysine. Enzyme N6-(dihydrolipoyl)lysine + NAD+ <=> Enzyme N6-(lipoyl)lysine + NADH + H+ (R07618, EC 1.8.1.4). Catalysed by dihydrolipoyl dehydrogenase: lpdA (ACDW_21170), lpdA (ACDW_24280).
7. Succinyl-CoA <=> Succinate. ATP + Succinate + CoA <=> ADP + Orthophosphate + Succinyl-CoA (R00405, EC 6.2.1.5). Catalysed by succinyl-CoA synthetase alpha subunit: sucD (ACDW_42460); succinyl-CoA synthetase beta subunit: sucC (ACDW_42470). Alternatively: Succinyl-CoA + Acetate <=> Acetyl-CoA + Succinate (R10343, EC 2.8.3.18). Catalysed by succinyl-CoA:acetate CoA-transferase: ACDW_01700.
8. Succinate <=> Fumarate. Quinone + Succinate <=> Hydroquinone + Fumarate (R02164, EC 1.3.5.1). Catalysed by succinate dehydrogenase flavoprotein subunit: ACDW_18680; succinate dehydrogenase iron-sulfur subunit: ACDW_18670; succinate dehydrogenase cytochrome b subunit: sdhC (ACDW_18700); succinate dehydrogenase membrane anchor subunit: sdhD (ACDW_18690).
9. Fumarate <=> (S)-Malate. (S)-Malate <=> Fumarate + H2O (R01082, EC 4.2.1.2). Catalysed by fumarate hydratase, class I: ACDW_27180; fumarate hydratase, class II: fumC (ACDW_27170).
10. (S)-Malate <=> Oxaloacetate. (S)-Malate + NAD+ <=> Oxaloacetate + NADH + H+ (R00342, EC 1.1.1.37). Catalysed by malate dehydrogenase: ACDW_18720.

Pyruvate oxidation, pyruvate => acetyl-CoA (module M00307, complete in this genome):
1. Pyruvate + Thiamin diphosphate => 2-(alpha-Hydroxyethyl)thiamine diphosphate. Pyruvate + Thiamin diphosphate <=> 2-(alpha-Hydroxyethyl)thiamine diphosphate + CO2 (R00014, EC 1.2.4.1). Catalysed by pyruvate dehydrogenase E1 component: mdeB (ACDW_19320), aceE (ACDW_24300).
2. 2-(alpha-Hydroxyethyl)thiamine diphosphate + Enzyme N6-(lipoyl)lysine <=> [Dihydrolipoyllysine-residue acetyltransferase] S-acetyldihydrolipoyllysine + Thiamin diphosphate (R03270, EC 1.2.4.1). Catalysed by pyruvate dehydrogenase E1 component: mdeB, aceE.
3. [Dihydrolipoyllysine-residue acetyltransferase] S-acetyldihydrolipoyllysine <=> Acetyl-CoA + Enzyme N6-(dihydrolipoyl)lysine. Acetyl-CoA + Enzyme N6-(dihydrolipoyl)lysine <=> CoA + [Dihydrolipoyllysine-residue acetyltransferase] S-acetyldihydrolipoyllysine (R02569, EC 2.3.1.12). Catalysed by pyruvate dehydrogenase E2 component (dihydrolipoyllysine-residue acetyltransferase): aceF (ACDW_24290).
- Alternative to steps 1-3: Pyruvate => Acetyl-CoA. Pyruvate + CoA + NAD+ <=> Acetyl-CoA + CO2 + NADH + H+ (R00209, EC 1.2.1.104). Catalysed by pyruvate dehydrogenase E1 component: mdeB, aceE; dihydrolipoyl dehydrogenase: lpdA; pyruvate dehydrogenase E2 component (dihydrolipoyllysine-residue acetyltransferase): aceF.
4. Enzyme N6-(dihydrolipoyl)lysine <=> Enzyme N6-(lipoyl)lysine. Reaction R07618 (lpdA), as in step 6 of module M00009.

Further reactions:
- Oxaloacetate => Phosphoenolpyruvate. GTP + Oxaloacetate <=> GDP + Phosphoenolpyruvate + CO2 (R00431, EC 4.1.1.32). Catalysed by phosphoenolpyruvate carboxykinase (GTP): ACDW_02290.
- Oxaloacetate => Phosphoenolpyruvate. ITP + Oxaloacetate <=> IDP + Phosphoenolpyruvate + CO2 (R00726, EC 4.1.1.32). Catalysed by phosphoenolpyruvate carboxykinase (GTP): ACDW_02290.

Modules complete in this genome:
- Citrate cycle, first carbon oxidation, oxaloacetate => 2-oxoglutarate (M00010)
- Citrate cycle, second carbon oxidation, 2-oxoglutarate => oxaloacetate (M00011)
- Gluconeogenesis, oxaloacetate => fructose-6P (M00003)
- Citrate cycle (TCA cycle, Krebs cycle) (M00009)
- Pyruvate oxidation, pyruvate => acetyl-CoA (M00307)
- Methylcitrate cycle (M00982)
